Pathway: Metabolic pathways - Flagellimonas sp. HMM57 (part 5 of 6)
KEGG pathway flg01100
Organism: Flagellimonas sp. HMM57 (Prokaryotes > Bacteria > Bacteroidota > Flagellimonas)
Derived from the reference map by orthology, which does not show that the pathway is active here.

## Further reactions
* Acetoacetyl-CoA <=> (S)-3-Hydroxybutanoyl-CoA. (S)-3-Hydroxybutanoyl-CoA + NADP+ <=> Acetoacetyl-CoA + NADPH + H+ (R01976, EC 1.1.1.157). Catalysed by 3-hydroxybutyryl-CoA dehydrogenase: LV716_15300.
* Propanoyl-CoA <=> 2-Methylacetoacetyl-CoA. Propanoyl-CoA + Acetyl-CoA <=> CoA + 2-Methylacetoacetyl-CoA (R00927, EC 2.3.1.16). Catalysed by acetyl-CoA acyltransferase: LV716_14625.
* Fumarate <=> L-Aspartate. L-Aspartate <=> Fumarate + Ammonia (R00490, EC 4.3.1.1). Catalysed by aspartate ammonia-lyase: aspA (LV716_18260).
* L-Glutamate <=> L-Glutamine. L-Glutamine + H2O <=> L-Glutamate + Ammonia (R00256, EC 3.5.1.2, 6.3.5.5). Catalysed by glutaminase: LV716_00370; carbamoyl-phosphate synthase large subunit: carB, LV716_18035; carbamoyl-phosphate synthase small subunit: carA.
* 2-Oxoglutaramate <=> 2-Oxoglutarate. 2-Oxoglutaramate + H2O <=> 2-Oxoglutarate + Ammonia (R00269, EC 3.5.1.3). Catalysed by omega-amidase: LV716_09215.
* L-Glutamate <=> D-Glutamate (R00260, EC 5.1.1.3). Catalysed by glutamate racemase: murI (LV716_03705).
* 2-Oxoglutarate <=> L-Glutamate. 2 L-Glutamate + NADP+ <=> L-Glutamine + 2-Oxoglutarate + NADPH + H+ (R00114, EC 1.4.1.13). Catalysed by glutamate synthase (NADPH) large chain: gltB; glutamate synthase (NADPH) small chain: LV716_11365.
* L-Glutamate <=> (S)-1-Pyrroline-5-carboxylate. (S)-1-Pyrroline-5-carboxylate + NAD+ + 2 H2O <=> L-Glutamate + NADH + H+ (R00707, EC 1.2.1.88). Catalysed by 1-pyrroline-5-carboxylate dehydrogenase: pruA.
* (4R)-4-Hydroxy-2-oxoglutarate <=> L-erythro-4-Hydroxyglutamate. L-erythro-4-Hydroxyglutamate + 2-Oxoglutarate <=> (4R)-4-Hydroxy-2-oxoglutarate + L-Glutamate (R05052, EC 2.6.1.1). Catalysed by aspartate aminotransferase: LV716_02425, LV716_02870.
* L-erythro-4-Hydroxyglutamate <=> L-1-Pyrroline-3-hydroxy-5-carboxylate. L-1-Pyrroline-3-hydroxy-5-carboxylate + NAD+ + 2 H2O <=> L-erythro-4-Hydroxyglutamate + NADH + H+ (R04444, EC 1.2.1.88). Catalysed by 1-pyrroline-5-carboxylate dehydrogenase: pruA.
* L-erythro-4-Hydroxyglutamate <=> L-1-Pyrroline-3-hydroxy-5-carboxylate. L-1-Pyrroline-3-hydroxy-5-carboxylate + NADP+ + 2 H2O <=> L-erythro-4-Hydroxyglutamate + NADPH + H+ (R04445, EC 1.2.1.88). Catalysed by 1-pyrroline-5-carboxylate dehydrogenase: pruA.
* L-erythro-4-Hydroxyglutamate <=> L-4-Hydroxyglutamate semialdehyde. L-erythro-4-Hydroxyglutamate + NADH + H+ <=> L-4-Hydroxyglutamate semialdehyde + NAD+ + H2O (R05051, EC 1.2.1.88). Catalysed by 1-pyrroline-5-carboxylate dehydrogenase: pruA.
* Hydroxypyruvate <=> 2-Hydroxy-3-oxopropanoate (R01394, EC 5.3.1.22). Catalysed by hydroxypyruvate isomerase: LV716_00880.
* Glycine <=> L-2-Amino-3-oxobutanoic acid. Acetyl-CoA + Glycine <=> CoA + L-2-Amino-3-oxobutanoic acid (R00371, EC 2.3.1.29). Catalysed by glycine C-acetyltransferase: kbl (LV716_08550), LV716_17285.
* Glycine <=> L-Threonine. L-Threonine <=> Glycine + Acetaldehyde (R00751, EC 4.1.2.48). Catalysed by threonine aldolase: LV716_17375.
* alpha-Aminopropiononitrile <=> Alanine. alpha-Aminopropiononitrile + 2 H2O <=> Alanine + Ammonia (R03542, EC 3.5.5.1). Catalysed by nitrilase: LV716_10190.
* gamma-Amino-gamma-cyanobutanoate <=> Glutamate. gamma-Amino-gamma-cyanobutanoate + 2 H2O <=> Glutamate + Ammonia (R01887, EC 3.5.5.1). Catalysed by nitrilase: LV716_10190.
* Acetate <=> Acetyl adenylate. ATP + Acetate <=> Diphosphate + Acetyl adenylate (R00316, EC 6.2.1.1). Catalysed by acetyl-CoA synthetase: acs.
* Acetyl adenylate <=> Acetyl-CoA. Acetyl adenylate + CoA <=> AMP + Acetyl-CoA (R00236, EC 6.2.1.1). Catalysed by acetyl-CoA synthetase: acs.
* Acetaldehyde <=> Acetate. Acetaldehyde + NAD+ + H2O <=> Acetate + NADH + H+ (R00710, EC 1.2.1.3). Catalysed by aldehyde dehydrogenase (NAD+): LV716_16530.
* alpha-D-Ribose 1,2-cyclic phosphate 5-phosphate <=> D-Ribose 1,5-bisphosphate. alpha-D-Ribose 1,2-cyclic phosphate 5-phosphate + H2O <=> D-Ribose 1,5-bisphosphate (R10205, EC 3.1.4.55). Catalysed by phosphoribosyl 1,2-cyclic phosphate phosphodiesterase: LV716_17195.
* Pyruvate <=> Acetyl-CoA. Pyruvate + CoA + NAD+ <=> Acetyl-CoA + CO2 + NADH + H+ (R00209, EC 1.2.1.104). Catalysed by pyruvate dehydrogenase E1 component subunit alpha: pdhA (LV716_11495); pyruvate dehydrogenase E1 component subunit beta: LV716_03580; dihydrolipoyl dehydrogenase: lpdA; pyruvate dehydrogenase E2 component (dihydrolipoyllysine-residue acetyltransferase): LV716_11500.
* Pyruvate <=> Acetyl-CoA. Acetyl-CoA + Formate <=> CoA + Pyruvate (R00212, EC 2.3.1.54). Catalysed by formate C-acetyltransferase: pflB (LV716_14650).
* Pyruvate <=> L-Cysteine. L-Cysteine + H2O <=> Hydrogen sulfide + Pyruvate + Ammonia (R00782, EC 4.4.1.13). Catalysed by cysteine-S-conjugate beta-lyase: LV716_09075, LV716_17580.
* L-Cystine <=> Thiocysteine. L-Cystine + H2O <=> Pyruvate + Ammonia + Thiocysteine (R02408, EC 4.4.1.13). Catalysed by cysteine-S-conjugate beta-lyase: LV716_09075, LV716_17580.
* L-Cysteate <=> 3-Sulfopyruvate. L-Cysteate + 2-Oxoglutarate <=> 3-Sulfopyruvate + L-Glutamate (R02433, EC 2.6.1.1). Catalysed by aspartate aminotransferase: LV716_02425, LV716_02870.
* D-Alanine <=> D-Alanyl-D-alanine. ATP + 2 D-Alanine <=> ADP + Orthophosphate + D-Alanyl-D-alanine (R01150, EC 6.3.2.4). Catalysed by D-alanine-D-alanine ligase: LV716_02300.
* L-Cysteine <=> D-Cysteine (R00903, EC 5.1.1.10). Catalysed by amino-acid racemase: LV716_09055.
* 3-Sulfinylpyruvate <=> 3-Sulfino-L-alanine. 3-Sulfino-L-alanine + 2-Oxoglutarate <=> 3-Sulfinylpyruvate + L-Glutamate (R02619, EC 2.6.1.1). Catalysed by aspartate aminotransferase: LV716_02425, LV716_02870.
* L-Cysteine + [Enzyme]-cysteine <=> [Enzyme]-S-sulfanylcysteine. [Enzyme]-cysteine + L-Cysteine <=> [Enzyme]-S-sulfanylcysteine + L-Alanine (R07460, EC 2.8.1.7). Catalysed by cysteine desulfurase: LV716_13380.
* Mercaptopyruvate <=> L-Cysteine. L-Cysteine + 2-Oxoglutarate <=> Mercaptopyruvate + Glutamate (R00896, EC 2.6.1.1). Catalysed by aspartate aminotransferase: LV716_02425, LV716_02870.
* Phosphoenolpyruvate <=> Pyruvate. Nucleoside triphosphate + Pyruvate <=> NDP + Phosphoenolpyruvate (R02320, EC 2.7.1.40). Catalysed by pyruvate kinase: pyk, LV716_10430, LV716_10950.
* Oxaloacetate <=> L-Aspartate. L-Aspartate + H2O + Oxygen <=> Oxaloacetate + Ammonia + Hydrogen peroxide (R00357, EC 1.4.3.16). Catalysed by L-aspartate oxidase: nadB.
* 2-Oxoglutarate <=> Succinyl-CoA. 2-Oxoglutarate + CoA + NAD+ <=> Succinyl-CoA + CO2 + NADH + H+ (R08549, EC 1.2.1.105). Catalysed by 2-oxoglutarate dehydrogenase E1 component: LV716_04395; dihydrolipoyl dehydrogenase: lpdA; 2-oxoglutarate dehydrogenase E2 component (dihydrolipoamide succinyltransferase): LV716_01900, odhB.
* D-Glutamate <=> D-Glutamine. D-Glutamine + H2O <=> D-Glutamate + Ammonia (R01579, EC 3.5.1.2). Catalysed by glutaminase: LV716_00370.
* L-Glutamine <=> D-Glutamine (R00579, EC 5.1.1.10). Catalysed by amino-acid racemase: LV716_09055.
* (S)-Methylmalonate semialdehyde <=> Methylmalonate. (S)-Methylmalonate semialdehyde + NAD+ + H2O <=> Methylmalonate + NADH + H+ (R03869, EC 1.2.1.3). Catalysed by aldehyde dehydrogenase (NAD+): LV716_16530.
* D-Phenylalanine <=> Phenylpyruvate. D-Phenylalanine + H2O + Quinone <=> Phenylpyruvate + Ammonia + Hydroquinone (R01374, EC 1.4.5.1). Catalysed by D-amino-acid dehydrogenase: LV716_17545.
* Phenylpyruvate <=> 2-Hydroxyphenylacetate. Phenylpyruvate + Oxygen <=> 2-Hydroxyphenylacetate + CO2 (R01372, EC 1.13.11.27). Catalysed by 4-hydroxyphenylpyruvate dioxygenase: hppD.
* 2-Phenylacetamide <=> Phenylacetic acid. 2-Phenylacetamide + H2O <=> Phenylacetic acid + Ammonia (R02540, EC 3.5.1.4). Catalysed by amidase: LV716_01845.
* L-Phenylalanine <=> 2-Phenylacetamide. L-Phenylalanine + Oxygen <=> 2-Phenylacetamide + CO2 (R00698, EC 1.11.1.21). Catalysed by catalase-peroxidase: katG (LV716_09200).
* L-Phenylalanine <=> Phenethylamine. L-Phenylalanine <=> Phenethylamine + CO2 (R00699, EC 4.1.1.28). Catalysed by aromatic-L-amino-acid/L-tryptophan decarboxylase: LV716_03415.
* L-Phenylalanine <=> L-Tyrosine. Tetrahydrobiopterin + L-Phenylalanine + Oxygen <=> Dihydrobiopterin + L-Tyrosine + H2O (R01795, EC 1.14.16.1). Catalysed by phenylalanine-4-hydroxylase: LV716_11100.
* Mandelonitrile <=> Prunasin. Prunasin + H2O <=> Mandelonitrile + D-Glucose (R02558, EC 3.2.1.21). Catalysed by beta-glucosidase: LV716_03130, LV716_05340, bglX (LV716_05445), LV716_10900, LV716_10905, LV716_11135, bglX (LV716_13185).
* Prunasin <=> Amygdalin. Prunasin + D-Glucose <=> Amygdalin + H2O (R02985, EC 3.2.1.21). Catalysed by beta-glucosidase: LV716_03130, LV716_05340, bglX, LV716_10900, LV716_10905, LV716_11135.
* Isoquercitrin <=> Rutin. Rutin + H2O <=> Isoquercitrin + beta-L-Rhamnose (R13063, EC 3.2.1.40). Catalysed by alpha-L-rhamnosidase: LV716_05900.
* Quercetin <=> Isoquercitrin. Isoquercitrin + H2O <=> Quercetin + beta-D-Glucose (R13065, EC 3.2.1.21). Catalysed by beta-glucosidase: LV716_03130, LV716_05340, bglX, LV716_10900, LV716_10905, LV716_11135.
* 4-Coumaryl alcohol <=> p-Hydroxyphenyl lignin (R04007, EC 1.11.1.21). Catalysed by catalase-peroxidase: katG.
* Coniferyl alcohol <=> Guaiacyl lignin (R02596, EC 1.11.1.21). Catalysed by catalase-peroxidase: katG.
* Sinapyl alcohol <=> Syringyl lignin (R03919, EC 1.11.1.21). Catalysed by catalase-peroxidase: katG.
* Itaconate <=> Itaconyl-CoA. ATP + Itaconate + CoA <=> ADP + Orthophosphate + Itaconyl-CoA (R02404, EC 6.2.1.5). Catalysed by succinyl-CoA synthetase alpha subunit: sucD; succinyl-CoA synthetase beta subunit: sucC.
* D-Ribulose 5-phosphate <=> D-Ribulose. ATP + D-Ribulose <=> ADP + D-Ribulose 5-phosphate (R01526, EC 2.7.1.16). Catalysed by L-ribulokinase: LV716_14190.
* GTP <=> Guanosine 3'-diphosphate 5'-triphosphate. ATP + GTP <=> AMP + Guanosine 3'-diphosphate 5'-triphosphate (R00429, EC 2.7.6.5). Catalysed by GTP diphosphokinase / guanosine-3',5'-bis(diphosphate) 3'-diphosphatase: LV716_13480.
* Guanosine 3'-diphosphate 5'-triphosphate <=> Guanosine 3',5'-bis(diphosphate). Guanosine 3'-diphosphate 5'-triphosphate + H2O <=> Guanosine 3',5'-bis(diphosphate) + Orthophosphate (R03409, EC 3.6.1.11, 3.6.1.40). Catalysed by exopolyphosphatase / guanosine-5'-triphosphate,3'-diphosphate pyrophosphatase: LV716_00555.
* Guanosine 3',5'-bis(diphosphate) <=> GDP. Guanosine 3',5'-bis(diphosphate) + H2O <=> GDP + Diphosphate (R00336, EC 3.1.7.2). Catalysed by GTP diphosphokinase / guanosine-3',5'-bis(diphosphate) 3'-diphosphatase: LV716_13480.
* GDP <=> GTP. GTP + Pyruvate <=> GDP + Phosphoenolpyruvate (R00430, EC 2.7.1.40). Catalysed by pyruvate kinase: pyk, LV716_10430, LV716_10950.
* GTP <=> 3',5'-Cyclic GMP. GTP <=> 3',5'-Cyclic GMP + Diphosphate (R00434, EC 4.6.1.1). Catalysed by adenylate cyclase: LV716_08645, LV716_10955, LV716_11160.
* Xanthosine 5'-phosphate <=> Xanthosine. Xanthosine 5'-phosphate + H2O <=> Xanthosine + Orthophosphate (R02719, EC 3.1.3.5). Catalysed by 5'-nucleotidase: LV716_15185; 5'/3'-nucleotidase: surE.
* Xanthosine <=> Xanthine. Xanthosine + Orthophosphate <=> Xanthine + alpha-D-Ribose 1-phosphate (R02297, EC 2.4.2.1). Catalysed by purine-nucleoside phosphorylase: LV716_10415.
* dGTP <=> dGMP. dGTP + H2O <=> dGMP + Diphosphate (R01855, EC 3.6.1.-). Catalysed by XTP/dITP diphosphohydrolase: LV716_14930.
* dGTP <=> Deoxyguanosine. dGTP + H2O <=> Deoxyguanosine + Triphosphate (R01856, EC 3.1.5.1). Catalysed by dGTPase: dgt (LV716_06535).
* Deoxyguanosine <=> dGMP. dGMP + H2O <=> Deoxyguanosine + Orthophosphate (R01968, EC 3.1.3.5). Catalysed by 5'-nucleotidase: LV716_15185; 5'/3'-nucleotidase: surE.
* Deoxyguanosine <=> Guanine. Deoxyguanosine + Orthophosphate <=> Guanine + 2-Deoxy-D-ribose 1-phosphate (R01969, EC 2.4.2.1). Catalysed by purine-nucleoside phosphorylase: LV716_10415.
* GTP <=> dGTP. GTP + Formate <=> dGTP + CO2 + H2O (R11633, EC 1.1.98.6). Catalysed by ribonucleoside-triphosphate reductase (formate): nrdD (LV716_16350).
* Dihydrofolate <=> Folate. Dihydrofolate + NAD+ <=> Folate + NADH + H+ (R02235, EC 1.5.1.3). Catalysed by dihydrofolate reductase: LV716_03700.
* Folate <=> Tetrahydrofolate. Tetrahydrofolate + 2 NAD+ <=> Folate + 2 NADH + 2 H+ (R00937, EC 1.5.1.3). Catalysed by dihydrofolate reductase: LV716_03700.
* Tetrahydrofolate <=> 10-Formyltetrahydrofolate. 10-Formyltetrahydrofolate + H2O <=> Formate + Tetrahydrofolate (R00944, EC 3.5.1.10). Catalysed by formyltetrahydrofolate deformylase: purU (LV716_12650).
* Folinic acid <=> 5,10-Methenyltetrahydrofolate. ATP + Folinic acid + H+ <=> ADP + Orthophosphate + 5,10-Methenyltetrahydrofolate (R02301, EC 6.3.3.2). Catalysed by 5-formyltetrahydrofolate cyclo-ligase: LV716_09120.
* Tetrahydrofolate <=> 10-Formyltetrahydrofolate. L-Methionyl-tRNA + 10-Formyltetrahydrofolate <=> Tetrahydrofolate + N-Formylmethionyl-tRNA (R03940, EC 2.1.2.9). Catalysed by methionyl-tRNA formyltransferase: fmt (LV716_17705), LV716_18045.
* Tetrahydrofolate <=> 5,10-Methenyltetrahydrofolate. 5'-Phosphoribosylglycinamide + 5,10-Methenyltetrahydrofolate + H2O <=> 5'-Phosphoribosyl-N-formylglycinamide + Tetrahydrofolate (R04326, EC 2.1.2.2). Catalysed by phosphoribosylglycinamide formyltransferase 1: purN.
* Folate <=> Tetrahydrofolate. Tetrahydrofolate + 2 NADP+ <=> Folate + 2 NADPH + 2 H+ (R00940, EC 1.5.1.3). Catalysed by dihydrofolate reductase: LV716_03700.
* Dihydrofolate <=> Folate. Dihydrofolate + NADP+ <=> Folate + NADPH + H+ (R02236, EC 1.5.1.3). Catalysed by dihydrofolate reductase: LV716_03700.
* L-Methionine <=> Methanethiol. O-Acetyl-L-homoserine + Methanethiol <=> L-Methionine + Acetate (R00651, EC 2.5.1.49). Catalysed by O-acetylhomoserine (thiol)-lyase: LV716_03510.
* Adenosine <=> Adenine. Adenosine + Orthophosphate <=> Adenine + alpha-D-Ribose 1-phosphate (R01561, EC 2.4.2.1). Catalysed by purine-nucleoside phosphorylase: LV716_10415.
* AMP <=> Adenine. AMP + Diphosphate <=> Adenine + 5-Phospho-alpha-D-ribose 1-diphosphate (R00190, EC 2.4.2.7). Catalysed by adenine phosphoribosyltransferase: LV716_12545.
* ATP <=> 3',5'-Cyclic AMP. ATP <=> 3',5'-Cyclic AMP + Diphosphate (R00089, EC 4.6.1.1). Catalysed by adenylate cyclase: LV716_08645, LV716_10955, LV716_11160.
* dATP <=> dADP. dATP + Pyruvate <=> dADP + Phosphoenolpyruvate (R01138, EC 2.7.1.40). Catalysed by pyruvate kinase: pyk, LV716_10430, LV716_10950.
* dADP <=> dAMP. ATP + dAMP <=> ADP + dADP (R01547, EC 2.7.4.3). Catalysed by adenylate kinase: LV716_11615.
* dAMP <=> Deoxyadenosine. dAMP + H2O <=> Deoxyadenosine + Orthophosphate (R02088, EC 3.1.3.5). Catalysed by 5'-nucleotidase: LV716_15185; 5'/3'-nucleotidase: surE.
* Deoxyadenosine <=> Adenine. Deoxyadenosine + Orthophosphate <=> Adenine + 2-Deoxy-D-ribose 1-phosphate (R02557, EC 2.4.2.1). Catalysed by purine-nucleoside phosphorylase: LV716_10415.
* dAMP <=> Deoxyadenosine. ATP + Deoxyadenosine <=> ADP + dAMP (R02089, EC 2.7.1.76). Catalysed by deoxyadenosine/deoxycytidine kinase: LV716_03550.
* ATP <=> dATP. ATP + Formate <=> dATP + CO2 + H2O (R11634, EC 1.1.98.6). Catalysed by ribonucleoside-triphosphate reductase (formate): nrdD.
* Methanethiol <=> Dimethyl sulfide. S-Adenosyl-L-methionine + Methanethiol <=> S-Adenosyl-L-homocysteine + Dimethyl sulfide (R11546, EC 2.1.1.334). Catalysed by methanethiol S-methyltransferase: LV716_06185.
* L-Methionine <=> Methanethiol. L-Methionine + H2O <=> Methanethiol + Ammonia + 2-Oxobutanoate (R00654, EC 4.4.1.11). Catalysed by methionine-gamma-lyase: LV716_15615.
* L-Methionine <=> L-Methionine S-oxide. L-Methionine + Thioredoxin disulfide + H2O <=> L-Methionine S-oxide + Thioredoxin (R02025, EC 1.8.4.14). Catalysed by L-methionine (R)-S-oxide reductase: LV716_10575.
* Cob(I)yrinate a,c diamide <=> Adenosyl cobyrinate a,c diamide. Cob(I)yrinate a,c diamide + ATP <=> Adenosyl cobyrinate a,c diamide + Triphosphate (R05220, EC 2.5.1.17). Catalysed by cob(I)alamin adenosyltransferase: LV716_13295.
* 1-(5'-Phosphoribosyl)-5-amino-4-imidazolecarboxamide <=> 5-Amino-4-imidazolecarboxyamide. 1-(5'-Phosphoribosyl)-5-amino-4-imidazolecarboxamide + Diphosphate <=> 5-Amino-4-imidazolecarboxyamide + 5-Phospho-alpha-D-ribose 1-diphosphate (R04378, EC 2.4.2.7). Catalysed by adenine phosphoribosyltransferase: LV716_12545.
* Hypoxanthine <=> Deoxyinosine. Deoxyinosine + Orthophosphate <=> Hypoxanthine + 2-Deoxy-D-ribose 1-phosphate (R02748, EC 2.4.2.1). Catalysed by purine-nucleoside phosphorylase: LV716_10415.
* Dimethylallyl diphosphate <=> tRNA containing 6-isopentenyladenosine. Dimethylallyl diphosphate + tRNA adenine <=> Diphosphate + tRNA containing 6-isopentenyladenosine (R01122, EC 2.5.1.75). Catalysed by tRNA dimethylallyltransferase: miaA (LV716_15275).
* 3-Methyl-2-oxobutanoic acid <=> [Dihydrolipoyllysine-residue (2-methylpropanoyl)transferase] S-(2-methylpropanoyl)dihydrolipoyllysine. 3-Methyl-2-oxobutanoic acid + Enzyme N6-(lipoyl)lysine <=> [Dihydrolipoyllysine-residue (2-methylpropanoyl)transferase] S-(2-methylpropanoyl)dihydrolipoyllysine + CO2 (R01701, EC 1.2.4.4). Catalysed by 2-oxoisovalerate dehydrogenase E1 component: LV716_16185.
* 2-Oxobutanoate <=> Propanoyl-CoA. 2-Oxobutanoate + CoA <=> Propanoyl-CoA + Formate (R06987, EC 2.3.1.54). Catalysed by formate C-acetyltransferase: pflB.
* 2-Oxobutanoate <=> 2-(alpha-Hydroxypropyl)thiamine diphosphate. 2-Oxobutanoate + Thiamin diphosphate <=> 2-(alpha-Hydroxypropyl)thiamine diphosphate + CO2 (R10996, EC 1.2.4.4). Catalysed by 2-oxoisovalerate dehydrogenase E1 component: LV716_16185.
* 2-(alpha-Hydroxypropyl)thiamine diphosphate <=> Enzyme N6-(S-propyldihydrolipoyl)lysine. 2-(alpha-Hydroxypropyl)thiamine diphosphate + Enzyme N6-(lipoyl)lysine <=> Enzyme N6-(S-propyldihydrolipoyl)lysine + Thiamin diphosphate (R10997, EC 1.2.4.4). Catalysed by 2-oxoisovalerate dehydrogenase E1 component: LV716_16185.
* (S)-3-Methyl-2-oxopentanoic acid <=> [Dihydrolipoyllysine-residue (2-methylpropanoyl)transferase] S-(2-methylbutanoyl)dihydrolipoyllysine. (S)-3-Methyl-2-oxopentanoic acid + Enzyme N6-(lipoyl)lysine <=> [Dihydrolipoyllysine-residue (2-methylpropanoyl)transferase] S-(2-methylbutanoyl)dihydrolipoyllysine + CO2 (R04225, EC 1.2.4.4). Catalysed by 2-oxoisovalerate dehydrogenase E1 component: LV716_16185.
* alpha-D-Glucose <=> D-Fructose (R00878, EC 5.3.1.5). Catalysed by xylose isomerase: xylA (LV716_00395).
* D-Fructose <=> D-Fructose 6-phosphate. ATP + D-Fructose <=> ADP + D-Fructose 6-phosphate (R00760, EC 2.7.1.4). Catalysed by fructokinase: LV716_08890.
* D-Fructose 1-phosphate <=> Glycerone phosphate. D-Fructose 1-phosphate <=> Glycerone phosphate + D-Glyceraldehyde (R02568, EC 4.1.2.13). Catalysed by fructose-bisphosphate aldolase, class II: fbaA.
* alpha-D-Glucose <=> beta-D-Glucose (R01602, EC 5.1.3.3). Catalysed by aldose 1-epimerase: LV716_18250.
* beta-D-Glucose <=> beta-D-Glucose 6-phosphate. ATP + beta-D-Glucose <=> ADP + beta-D-Glucose 6-phosphate (R01600, EC 2.7.1.2). Catalysed by glucokinase: LV716_04465.
* beta-D-Glucose <=> beta-D-Glucose 6-phosphate. Polyphosphate + beta-D-Glucose <=> Polyphosphate + beta-D-Glucose 6-phosphate (R02187, EC 2.7.1.63). Catalysed by polyphosphate glucokinase: LV716_12230.
* alpha-D-Glucose <=> Dextrin. Dextrin + H2O <=> D-Glucose + Dextrin (R01791, EC 3.2.1.10, 3.2.1.3). Catalysed by oligo-1,6-glucosidase: LV716_00740; glucan 1,4-alpha-glucosidase: LV716_02735.
* CTP <=> CMP. CTP + H2O <=> CMP + Diphosphate (R00515, EC 3.6.1.-). Catalysed by nucleoside triphosphate pyrophosphatase: LV716_17610.
* CMP <=> Cytidine. CMP + H2O <=> Cytidine + Orthophosphate (R00511, EC 3.1.3.5). Catalysed by 5'-nucleotidase: LV716_15185; 5'/3'-nucleotidase: surE.
* Cytidine <=> Uridine. Cytidine + H2O <=> Uridine + Ammonia (R01878, EC 3.5.4.5). Catalysed by cytidine deaminase: cdd (LV716_11490).
* CMP <=> Cytidine. ATP + Cytidine <=> ADP + CMP (R00513, EC 2.7.1.48). Catalysed by uridine kinase: udk (LV716_13645).
* CMP <=> Cytidine. UTP + Cytidine <=> UDP + CMP (R00516). Catalysed by uridine kinase: udk.
* CMP <=> Cytidine. GTP + Cytidine <=> GDP + CMP (R00517, EC 2.7.1.48). Catalysed by uridine kinase: udk.
* CMP <=> Cytidine. dATP + Cytidine <=> dADP + CMP (R01548). Catalysed by uridine kinase: udk.
* CMP <=> Cytidine. dGTP + Cytidine <=> dGDP + CMP (R02091). Catalysed by uridine kinase: udk.
* CMP <=> Cytidine. dCTP + Cytidine <=> dCDP + CMP (R02371). Catalysed by uridine kinase: udk.
* CMP <=> Cytidine. dUTP + Cytidine <=> dUDP + CMP (R02372). Catalysed by uridine kinase: udk.
* CDP <=> CMP. ATP + CMP <=> ADP + CDP (R00512, EC 2.7.4.25). Catalysed by CMP/dCMP kinase: cmk (LV716_00620).
* dUMP <=> dCMP. dCMP + H2O <=> dUMP + Ammonia (R01663, EC 3.5.4.12). Catalysed by dCMP deaminase: LV716_06665.
* dUTP <=> UTP. UTP + Formate <=> dUTP + CO2 + H2O (R11635, EC 1.1.98.6). Catalysed by ribonucleoside-triphosphate reductase (formate): nrdD.
* CTP <=> dCTP. CTP + Formate <=> dCTP + CO2 + H2O (R11636, EC 1.1.98.6). Catalysed by ribonucleoside-triphosphate reductase (formate): nrdD.
* L-Serine <=> D-Serine (R00589, EC 5.1.1.10). Catalysed by amino-acid racemase: LV716_09055.
* L-Serine <=> Dehydroalanine. L-Serine <=> Dehydroalanine + H2O (R00590, EC 4.3.1.17). Catalysed by L-serine dehydratase: LV716_15480.
* L-Serine <=> L-Cysteine. L-Serine + Hydrogen sulfide <=> L-Cysteine + H2O (R00891, EC 4.2.1.22). Catalysed by cystathionine beta-synthase: LV716_12135, LV716_17290.
* L-Serine <=> 5,10-Methylenetetrahydromethanopterin. L-Serine + 5,6,7,8-Tetrahydromethanopterin <=> 5,10-Methylenetetrahydromethanopterin + Glycine + H2O (R09099, EC 2.1.2.1). Catalysed by glycine hydroxymethyltransferase: LV716_15350.
* Chitobiose <=> N-Acetyl-D-glucosamine. Chitobiose + H2O <=> 2 N-Acetyl-D-glucosamine (R00022, EC 3.2.1.52). Catalysed by beta-N-acetylhexosaminidase: LV716_18100; hexosaminidase: LV716_13175.
* Protoporphyrin <=> Magnesium protoporphyrin. ATP + Protoporphyrin + Magnesium cation + H2O <=> ADP + Orthophosphate + Magnesium protoporphyrin + 2 H+ (R03877, EC 6.6.1.1). Catalysed by magnesium chelatase subunit I: LV716_16825.
* Heme <=> Heme O. Heme + H2O + trans,trans-Farnesyl diphosphate <=> Heme O + Diphosphate (R07411, EC 2.5.1.141). Catalysed by heme o synthase: cyoE (LV716_04025).
* Heme O <=> Heme A. Heme O + H2O + 2 Acceptor <=> Heme A + 2 Reduced acceptor (R07412, EC 1.17.99.9). Catalysed by heme a synthase: LV716_13110.
* Hydroxyproline <=> L-1-Pyrroline-3-hydroxy-5-carboxylate. Hydroxyproline + NAD+ <=> L-1-Pyrroline-3-hydroxy-5-carboxylate + NADH + H+ (R03291, EC 1.5.1.2). Catalysed by pyrroline-5-carboxylate reductase: proC.
* Hydroxyproline <=> L-1-Pyrroline-3-hydroxy-5-carboxylate. Hydroxyproline + NADP+ <=> L-1-Pyrroline-3-hydroxy-5-carboxylate + NADPH + H+ (R03293, EC 1.5.1.2). Catalysed by pyrroline-5-carboxylate reductase: proC.
* alpha-D-Ribose 1-phosphate <=> D-Ribose 5-phosphate (R01057, EC 5.4.2.2). Catalysed by phosphoglucomutase: LV716_14720.
* UMP <=> UTP. UTP + H2O <=> UMP + Diphosphate (R00662, EC 3.6.1.-). Catalysed by nucleoside triphosphate pyrophosphatase: LV716_17610.
* UMP <=> Uridine. UMP + H2O <=> Uridine + Orthophosphate (R00963, EC 3.1.3.5). Catalysed by 5'-nucleotidase: LV716_15185; 5'/3'-nucleotidase: surE.
* UMP <=> Uracil. UMP + Diphosphate <=> Uracil + 5-Phospho-alpha-D-ribose 1-diphosphate (R00966, EC 2.4.2.9). Catalysed by pyrimidine operon attenuation protein / uracil phosphoribosyltransferase: pyrR (LV716_00590), LV716_01135.
* UMP <=> Uridine. UTP + Uridine <=> UDP + UMP (R00967). Catalysed by uridine kinase: udk.
* UMP <=> Uridine. GTP + Uridine <=> GDP + UMP (R00968, EC 2.7.1.48). Catalysed by uridine kinase: udk.
* UMP <=> Uridine. ITP + Uridine <=> IDP + UMP (R00970). Catalysed by uridine kinase: udk.
* UMP <=> Uridine. dGTP + Uridine <=> dGDP + UMP (R01880). Catalysed by uridine kinase: udk.
* UMP <=> Uridine. dTTP + Uridine <=> dTDP + UMP (R02097). Catalysed by uridine kinase: udk.
* UMP <=> Uridine. dCTP + Uridine <=> dCDP + UMP (R02327). Catalysed by uridine kinase: udk.
* UMP <=> Uridine. dUTP + Uridine <=> dUDP + UMP (R02332). Catalysed by uridine kinase: udk.
* Thiamin diphosphate <=> Thiamin monophosphate. Thiamin diphosphate + H2O <=> Thiamin monophosphate + Orthophosphate (R00615, EC 3.6.1.-). Catalysed by ribosome biogenesis GTPase / thiamine phosphate phosphatase: rsgA.
* Thiamin diphosphate <=> Thiamin triphosphate. Thiamin diphosphate + ADP <=> Thiamin triphosphate + AMP (R11319, EC 2.7.4.3). Catalysed by adenylate kinase: LV716_11615.
* Menaquinone <=> Menaquinol. Menaquinone + H+ + NADH <=> Menaquinol + NAD+ (R02964, EC 1.6.5.2). Catalysed by NAD(P)H dehydrogenase (quinone): LV716_00155.
* 2-Polyprenyl-6-methoxy-1,4-benzoquinone <=> 2-Polyprenyl-3-methyl-6-methoxy-1,4-benzoquinone. 2-Polyprenyl-6-methoxy-1,4-benzoquinone + S-Adenosyl-L-methionine <=> 2-Polyprenyl-3-methyl-6-methoxy-1,4-benzoquinone + S-Adenosyl-L-homocysteine (R08774). Catalysed by demethylmenaquinone methyltransferase / 2-methoxy-6-polyprenyl-1,4-benzoquinol methylase: ubiE.
* Links Ubiquinol and Ubiquinone. 2 Ubiquinol + Oxygen + 4 H+ <=> 2 Ubiquinone + 2 H2O + 4 H+ (R11325, EC 7.1.1.7). Catalysed by cytochrome bd ubiquinol oxidase subunit I: LV716_01445; cytochrome bd ubiquinol oxidase subunit II: cydB (LV716_01440).
* meso-2,6-Diaminoheptanedioate <=> UDP-N-acetylmuramoyl-L-alanyl-gamma-D-glutamyl-meso-2,6-diaminopimelate. ATP + UDP-N-acetylmuramoyl-L-alanyl-D-glutamate + meso-2,6-Diaminoheptanedioate <=> ADP + Orthophosphate + UDP-N-acetylmuramoyl-L-alanyl-gamma-D-glutamyl-meso-2,6-diaminopimelate (R02788, EC 6.3.2.13). Catalysed by UDP-N-acetylmuramoyl-L-alanyl-D-glutamate--2,6-diaminopimelate ligase: LV716_03230.
* UDP-N-acetylmuramoyl-L-alanyl-gamma-D-glutamyl-meso-2,6-diaminopimelate <=> UDP-N-acetylmuramoyl-L-alanyl-D-glutamyl-6-carboxy-L-lysyl-D-alanyl-D-alanine. ATP + UDP-N-acetylmuramoyl-L-alanyl-gamma-D-glutamyl-meso-2,6-diaminopimelate + D-Alanyl-D-alanine <=> ADP + Orthophosphate + UDP-N-acetylmuramoyl-L-alanyl-D-glutamyl-6-carboxy-L-lysyl-D-alanyl-D-alanine (R04617, EC 6.3.2.10). Catalysed by UDP-N-acetylmuramoyl-tripeptide--D-alanyl-D-alanine ligase: murF (LV716_11475).
* UDP-N-acetylmuramoyl-L-alanyl-D-glutamyl-6-carboxy-L-lysyl-D-alanyl-D-alanine <=> Undecaprenyl-diphospho-N-acetylmuramoyl-L-alanyl-D-glutamyl-meso-2,6-diaminopimeloyl-D-alanyl-D-alanine. UDP-N-acetylmuramoyl-L-alanyl-D-glutamyl-6-carboxy-L-lysyl-D-alanyl-D-alanine + di-trans,poly-cis-Undecaprenyl phosphate <=> UMP + Undecaprenyl-diphospho-N-acetylmuramoyl-L-alanyl-D-glutamyl-meso-2,6-diaminopimeloyl-D-alanyl-D-alanine (R05630, EC 2.7.8.13). Catalysed by phospho-N-acetylmuramoyl-pentapeptide-transferase: mraY (LV716_03225).
* Undecaprenyl-diphospho-N-acetylmuramoyl-L-alanyl-D-glutamyl-meso-2,6-diaminopimeloyl-D-alanyl-D-alanine <=> Undecaprenyl-diphospho-N-acetylmuramoyl-(N-acetylglucosamine)-L-alanyl-D-glutamyl-meso-2,6-diaminopimeloyl-D-alanyl-D-alanine. Undecaprenyl-diphospho-N-acetylmuramoyl-L-alanyl-D-glutamyl-meso-2,6-diaminopimeloyl-D-alanyl-D-alanine + UDP-N-acetyl-alpha-D-glucosamine <=> Undecaprenyl-diphospho-N-acetylmuramoyl-(N-acetylglucosamine)-L-alanyl-D-glutamyl-meso-2,6-diaminopimeloyl-D-alanyl-D-alanine + UDP (R05032, EC 2.4.1.227). Catalysed by UDP-N-acetylglucosamine--N-acetylmuramyl-(pentapeptide) pyrophosphoryl-undecaprenol N-acetylglucosamine transferase: murG (LV716_03210).
* Sucrose <=> D-Glucose + D-Fructose. Sucrose + H2O <=> D-Fructose + D-Glucose (R00801, EC 3.2.1.10, 3.2.1.20). Catalysed by oligo-1,6-glucosidase: LV716_00740; alpha-glucosidase: LV716_00665.
* Sucrose <=> D-Fructose. Sucrose + Amylose <=> D-Fructose + Amylose (R01823, EC 2.4.1.4). Catalysed by amylosucrase: LV716_08885.
* alpha,alpha-Trehalose <=> D-Glucose. alpha,alpha-Trehalose + H2O <=> 2 D-Glucose (R00010, EC 3.2.1.28). Catalysed by alpha,alpha-trehalase: treF (LV716_16575).
* UDP-glucose <=> alpha,alpha'-Trehalose 6-phosphate. UDP-glucose + alpha-D-Glucose 6-phosphate <=> UDP + alpha,alpha'-Trehalose 6-phosphate (R02737, EC 2.4.1.15). Catalysed by trehalose 6-phosphate synthase/phosphatase: LV716_14595.
* alpha,alpha'-Trehalose 6-phosphate <=> alpha,alpha-Trehalose. alpha,alpha'-Trehalose 6-phosphate + H2O <=> alpha,alpha-Trehalose + Orthophosphate (R02778, EC 3.1.3.12). Catalysed by trehalose 6-phosphate synthase/phosphatase: LV716_14595.
* Cellobiose <=> D-Glucose. Cellobiose + H2O <=> 2 D-Glucose (R00306, EC 3.2.1.21). Catalysed by beta-glucosidase: LV716_03130, LV716_05340, bglX, LV716_10900, LV716_10905, LV716_11135.
* Cellulose <=> Cellodextrin. Cellulose + H2O <=> Cellulose + Cellodextrin (R11307, EC 3.2.1.4). Catalysed by endoglucanase: LV716_05305.
* Cellodextrin <=> Cellobiose. Cellodextrin + (n-2) H2O <=> (n-2) D-Glucose + Cellobiose (R02887, EC 3.2.1.21). Catalysed by beta-glucosidase: LV716_03130, LV716_05340, bglX, LV716_10900, LV716_10905, LV716_11135.
* Cellodextrin <=> Cellobiose (R11308, EC 3.2.1.4). Catalysed by endoglucanase: LV716_05305.
* 1,3-beta-D-Glucan <=> D-Glucose. 1,3-beta-D-Glucan + H2O <=> D-Glucose + 1,3-beta-D-Glucan (R00308, EC 3.2.1.58). Catalysed by glucan 1,3-beta-glucosidase: LV716_03105.
* beta-D-Glucoside <=> D-Glucose. beta-D-Glucoside + H2O <=> D-Glucose + ROH (R03527, EC 3.2.1.21). Catalysed by beta-glucosidase: LV716_03130, LV716_05340, bglX, LV716_10900, LV716_10905, LV716_11135.
* D-Glucuronolactone <=> D-Glucarate. D-Glucuronolactone + NAD+ + 2 H2O <=> D-Glucarate + NADH + H+ (R02957, EC 1.2.1.3). Catalysed by aldehyde dehydrogenase (NAD+): LV716_16530.
* O-Succinyl-L-homoserine <=> L-Homocysteine. O-Succinyl-L-homoserine + Hydrogen sulfide <=> L-Homocysteine + Succinate (R01288, EC 2.5.1.-). Catalysed by O-succinylhomoserine sulfhydrylase: LV716_03500.
* Indole-3-acetaldehyde <=> Indole-3-acetate. Indole-3-acetaldehyde + NAD+ + H2O <=> Indole-3-acetate + NADH + H+ (R02678, EC 1.2.1.3). Catalysed by aldehyde dehydrogenase (NAD+): LV716_16530.
* (Indol-3-yl)acetamide <=> Indole-3-acetate. (Indol-3-yl)acetamide + H2O <=> Indole-3-acetate + Ammonia (R03096, EC 3.5.1.4). Catalysed by amidase: LV716_01845.
* 3-Indoleacetonitrile <=> Indole-3-acetate. 3-Indoleacetonitrile + 2 H2O <=> Indole-3-acetate + Ammonia (R03093, EC 3.5.5.1). Catalysed by nitrilase: LV716_10190.
* L-Formylkynurenine <=> Formylanthranilate. L-Formylkynurenine + H2O <=> Formylanthranilate + L-Alanine (R03936, EC 3.7.1.3). Catalysed by kynureninase: kynU.
* Anthranilate <=> L-Kynurenine. L-Kynurenine + H2O <=> Anthranilate + L-Alanine (R00987, EC 3.7.1.3). Catalysed by kynureninase: kynU.
* 3-Hydroxyanthranilate <=> Cinnavalininate. 2 3-Hydroxyanthranilate + 4 Oxygen <=> Cinnavalininate + 2 Superoxide + 2 Hydrogen peroxide + 2 H+ (R02670, EC 1.11.1.21, 1.11.1.6). Catalysed by catalase: LV716_05995; catalase-peroxidase: katG.
* Nicotinate D-ribonucleotide <=> Nicotinate D-ribonucleoside. Nicotinate D-ribonucleotide + H2O <=> Nicotinate D-ribonucleoside + Orthophosphate (R03346, EC 3.1.3.5). Catalysed by 5'-nucleotidase: LV716_15185; 5'/3'-nucleotidase: surE.
* Nicotinate D-ribonucleoside <=> Nicotinate. Nicotinate D-ribonucleoside + Orthophosphate <=> Nicotinate + alpha-D-Ribose 1-phosphate + H+ (R02295, EC 2.4.2.1). Catalysed by purine-nucleoside phosphorylase: LV716_10415.
* NAD+ <=> NADP+. ATP + NAD+ <=> ADP + NADP+ (R00104, EC 2.7.1.23). Catalysed by NAD+ kinase: LV716_03735.
* NAD+ <=> Nicotinamide. NAD+ + Histone N6-acetyl-L-lysine + H2O <=> Nicotinamide + Histone-L-lysine + O-Acetyl-ADP-ribose + H+ (R10633, EC 2.3.1.286). Catalysed by NAD-dependent protein deacetylase/lipoamidase: LV716_14900.
